SRR9220185.asm1 (Gibbons-Lab/2021_microbiome_course_data): Pyruvate metabolism
Organism: an organism or community that the file does not name
22 reactions and 28 genes.
The model file names no subsystems; reactions are grouped by the subsystem or pathway that their identifiers have in BiGG, VMH, KEGG or MetaCyc, so a group may be only a fragment of its pathway.

1. AADb
   Acetate + ATP ⇌ Acetyl-adenylate + Diphosphate  (cytosol)
   Genes: k141_116_54

2. AADa
   Acetyl-adenylate + Coenzyme A ⇌ Acetyl-CoA + AMP  (cytosol)
   Genes: k141_116_54

3. Acetaldehyde dehydrogenase (acetylating) (ACALD), EC 1.2.1.10
   Acetaldehyde + Coenzyme A + Nicotinamide adenine dinucleotide ⇌ Acetyl-CoA + H+ + Nicotinamide adenine dinucleotide - reduced  (cytosol)
   Genes: k141_68_11

4. Phosphotransacetylase (PTAr), EC 2.3.1.8
   Acetyl-CoA + Phosphate ⇌ Acetyl phosphate + Coenzyme A  (cytosol)
   Genes: k141_116_88

5. Acetate kinase (ACKr), EC 2.7.2.1, 2.7.2.15
   Acetate + ATP ⇌ Acetyl phosphate + ADP  (cytosol)
   Genes: k141_140_25

6. 2-alpha-Hydroxyethylthiamine diphosphate lipoamide (ACLS_d)
   Hydroxy ethyl Thiamin diphosphate + Lipoamide ⇌ S-Acetyldihydrolipoamide + Thiamine diphosphate  (cytosol)
   Genes: k141_25_55 or (k141_25_55 and k141_25_56)

7. Acetyl-CoA synthetase (ACS), EC 6.2.1.1
   Acetate + ATP + Coenzyme A → Acetyl-CoA + AMP + Diphosphate  (cytosol)
   Genes: k141_116_54

8. Aldose reductase (acetol) (ALR3)
   Acetol cytosol + H+ + Nicotinamide adenine dinucleotide phosphate - reduced → (S)-Propane-1,2-diol + Nicotinamide adenine dinucleotide phosphate  (cytosol)
   Genes: k141_67_25 or k141_68_11 or k141_95_117

9. L LACD (L_LACD)
   2 Ferricytochrome c C42H52FeN8O6S2 + L-Lactate → 2 Ferrocytochrome c C42H53FeN8O6S2 + Pyruvate  (cytosol)
   Genes: k141_168_56

10. D3AIBT
   D-3-Amino-isobutanoate + Pyruvate ⇌ 2-Methyl-3-oxopropanoate + L-Alanine  (cytosol)

11. D-lactate dehydrogenase (LDH_D), EC 1.1.1.28
   D-Lactate + Nicotinamide adenine dinucleotide ⇌ H+ + Nicotinamide adenine dinucleotide - reduced + Pyruvate  (cytosol)
   Genes: k141_35_8

12. Pyruvate formate lyase (PFL), EC 2.3.1.54
   Coenzyme A + Pyruvate → Acetyl-CoA + Formate  (cytosol)
   Genes: k141_95_36 or k141_95_37 or (k141_95_36 and k141_95_37)

13. Pyruvate flavodoxin oxidoreductase (PFOR), EC 1.2.7.-, 1.2.7.1
   Coenzyme A + Flavodoxin (oxidized) - obsolete + H+ + Pyruvate → Acetyl-CoA + CO2 + Flavodoxin (reduced) - obsolete  (cytosol)
   Genes: k141_57_27

14. Pyruvate oxidase (PYROX_1)
   H+ + O2 + Phosphate + Pyruvate → Acetyl phosphate + CO2 + Hydrogen peroxide  (cytosol)
   Genes: k141_75_5

15. Lactate racemase (LacR), EC 5.1.2.1
   L-Lactate ⇌ D-Lactate  (cytosol)
   Genes: k141_147_13

16. Sodium transport out via ABC system (NAabcO), EC 3.6.3.15, 3.6.3.7
   ATP [cytosol] + H2O [cytosol] + Sodium [cytosol] → ADP [cytosol] + H+ [cytosol] + Sodium [extracellular space] + Phosphate [cytosol]
   Genes: k141_200_11 or (k141_186_45 and k141_186_46 and k141_186_47 and k141_186_48 and k141_186_51)

17. Oxaloacetate decarboxylase (OAADC), EC 1.1.1.38, 1.1.1.40, 4.1.1.3
   H+ + Oxaloacetate → CO2 + Pyruvate  (cytosol)
   Genes: k141_67_26 and k141_67_33

18. Oxaloacetate decarboxylase sodium pump (OAADCS)
   H+ [cytosol] + 2 Sodium [cytosol] + Oxaloacetate [cytosol] → CO2 [cytosol] + 2 Sodium [periplasm] + Pyruvate [cytosol]
   Genes: k141_67_26 and k141_67_33

19. Alcohol dehydrogenase  reverse rxn  acetaldehyde   ethanol (ALCD2ir), EC 1.1.1.1, 1.1.1.71
   Acetaldehyde + H+ + Nicotinamide adenine dinucleotide - reduced ⇌ Ethanol + Nicotinamide adenine dinucleotide  (cytosol)
   Genes: k141_116_71 or k141_36_18 or k141_56_62

20. Alcohol dehydrogenase (ethanol) (ALCD2x), EC 1.1.1.1, 1.1.1.71
   Ethanol + Nicotinamide adenine dinucleotide ⇌ Acetaldehyde + H+ + Nicotinamide adenine dinucleotide - reduced  (cytosol)
   Genes: k141_68_11

21. MLG
   Reduced glutathione + H+ + Methylglyoxal → S-lactoyl-glutathione  (cytosol)
   Genes: k141_186_43

22. SLGH
   H2O + S-lactoyl-glutathione → Reduced glutathione + 2 H+ + D-Lactate  (cytosol)
   Genes: k141_25_24

Genes: k141_116_54, k141_68_11, k141_140_25, k141_25_55, k141_25_56, k141_116_71, k141_36_18, k141_56_62, k141_67_25, k141_95_117, k141_35_8, k141_168_56, k141_147_13, k141_186_43, k141_200_11, k141_186_45, k141_186_46, k141_186_47, k141_186_48, k141_186_51, k141_67_26, k141_67_33, k141_95_36, k141_95_37, k141_57_27, k141_116_88, k141_75_5, k141_25_24